Pentose phosphate pathway in Campylobacter hyointestinalis subsp hyointestinalis LMG 9260
Subsystem of EMBL GEMs Campylobacter hyointestinalis subsp hyointestinalis LMG 9260, a genome-scale metabolic model of Campylobacter hyointestinalis subsp hyointestinalis LMG 9260. It holds 7 reactions and 5 genes.
The model file names no subsystems; reactions are grouped by the subsystem or pathway that their identifiers have in BiGG, VMH, KEGG or MetaCyc, so a group may be only a fragment of its pathway.

1. Sedoheptulose 1,7-bisphosphate D-glyceraldehyde-3-phosphate-lyase, EC 4.1.2.13
   Sedoheptulose 1,7-bisphosphate <-> Dihydroxyacetone phosphate + D-Erythrose 4-phosphate  (cytosol)
   Genes: WP_064019799.1

2. Transaldolase, EC 2.2.1.2
   Glyceraldehyde 3-phosphate + Sedoheptulose 7-phosphate <-> D-Erythrose 4-phosphate + D-Fructose 6-phosphate  (cytosol)
   Genes: WP_034962136.1

3. Transketolase, EC 2.2.1.1
   D-Erythrose 4-phosphate + D-Xylulose 5-phosphate <-> D-Fructose 6-phosphate + Glyceraldehyde 3-phosphate  (cytosol)
   Genes: WP_064019585.1

4. Transketolase, EC 2.2.1.1
   Alpha-D-Ribose 5-phosphate + D-Xylulose 5-phosphate <-> Glyceraldehyde 3-phosphate + Sedoheptulose 7-phosphate  (cytosol)
   Genes: WP_064019585.1

5. Ribose-5-phosphate isomerase, EC 5.3.1.6
   Alpha-D-Ribose 5-phosphate <-> D-Ribulose 5-phosphate  (cytosol)
   Genes: WP_034962639.1

6. Ribulose 5-phosphate 3-epimerase, EC 5.1.3.1
   D-Ribulose 5-phosphate <-> D-Xylulose 5-phosphate  (cytosol)
   Genes: WP_034961274.1

7. Sedoheptulose-bisphosphatase, EC 3.1.3.37
   H2O + Sedoheptulose 1,7-bisphosphate -> Phosphate + Sedoheptulose 7-phosphate  (cytosol)